# Aminoacyl-tRNA biosynthesis - Mycoplasmopsis californica HAZ160_1
KEGG pathway mcm00970
Organism: Mycoplasmopsis californica HAZ160_1 (Prokaryotes > Bacteria > Mycoplasmatota > Mycoplasmopsis)
Projected from a reference pathway through KEGG orthologs, so not all of it need apply to this organism.
Only part of this genome's gene assignments is listed here.
Class: Genetic Information Processing > Translation

Reactions
L-Tyrosine => L-Tyrosyl-tRNA(Tyr). ATP + L-Tyrosine + tRNA(Tyr) <=> AMP + Diphosphate + L-Tyrosyl-tRNA(Tyr) (R02918, EC 6.1.1.1). Catalysed by tyrosyl-tRNA synthetase: tyrS (MCAL160_1024).
L-Alanine => L-Alanyl-tRNA. ATP + L-Alanine + tRNA(Ala) <=> AMP + Diphosphate + L-Alanyl-tRNA (R03038, EC 6.1.1.7). Catalysed by alanyl-tRNA synthetase: alaS (MCAL160_0194).
L-Arginine => L-Arginyl-tRNA(Arg). ATP + L-Arginine + tRNA(Arg) <=> AMP + Diphosphate + L-Arginyl-tRNA(Arg) (R03646, EC 6.1.1.19). Catalysed by arginyl-tRNA synthetase: argS (MCAL160_0665).
L-Asparagine => L-Asparaginyl-tRNA(Asn). ATP + L-Asparagine + tRNA(Asn) <=> AMP + Diphosphate + L-Asparaginyl-tRNA(Asn) (R03648, EC 6.1.1.22). Catalysed by asparaginyl-tRNA synthetase: asnS (MCAL160_0474).
L-Asparaginyl-tRNA(Asn) => L-Aspartyl-tRNA(Asn). L-Asparaginyl-tRNA(Asn) + L-Glutamate + Orthophosphate + ADP <=> L-Aspartyl-tRNA(Asn) + L-Glutamine + ATP + H2O (R04212, EC 6.3.5.6). Catalysed by aspartyl-tRNA(Asn)/glutamyl-tRNA(Gln) amidotransferase subunit A: gatA (MCAL160_0098); aspartyl-tRNA(Asn)/glutamyl-tRNA(Gln) amidotransferase subunit B: gatB (MCAL160_0099); aspartyl-tRNA(Asn)/glutamyl-tRNA(Gln) amidotransferase subunit C: gatC (MCAL160_0097).
L-Cysteine => L-Cysteinyl-tRNA(Cys). ATP + L-Cysteine + tRNA(Cys) <=> AMP + Diphosphate + L-Cysteinyl-tRNA(Cys) (R03650, EC 6.1.1.16). Catalysed by cysteinyl-tRNA synthetase: cysS (MCAL160_1036).
L-Glutamate => L-Glutamyl-tRNA(Gln). ATP + L-Glutamate + tRNA(Gln) <=> AMP + Diphosphate + L-Glutamyl-tRNA(Gln) (R03651, EC 6.1.1.24). Catalysed by nondiscriminating glutamyl-tRNA synthetase: glnS (MCAL160_0688).
Glutaminyl-tRNA => L-Glutamyl-tRNA(Gln). Glutaminyl-tRNA + L-Glutamate + Orthophosphate + ADP <=> L-Glutamyl-tRNA(Gln) + L-Glutamine + ATP + H2O (R03905, EC 6.3.5.7). Catalysed by aspartyl-tRNA(Asn)/glutamyl-tRNA(Gln) amidotransferase subunit A: gatA; aspartyl-tRNA(Asn)/glutamyl-tRNA(Gln) amidotransferase subunit B: gatB; aspartyl-tRNA(Asn)/glutamyl-tRNA(Gln) amidotransferase subunit C: gatC.
Glycine => Glycyl-tRNA(Gly). ATP + Glycine + tRNA(Gly) <=> AMP + Diphosphate + Glycyl-tRNA(Gly) (R03654, EC 6.1.1.14). Catalysed by glycyl-tRNA synthetase: glyS (MCAL160_0659).
L-Histidine => L-Histidyl-tRNA(His). ATP + L-Histidine + tRNA(His) <=> AMP + Diphosphate + L-Histidyl-tRNA(His) (R03655, EC 6.1.1.21). Catalysed by histidyl-tRNA synthetase: hisS (MCAL160_0251).
L-Isoleucine => L-Isoleucyl-tRNA(Ile). ATP + L-Isoleucine + tRNA(Ile) <=> AMP + Diphosphate + L-Isoleucyl-tRNA(Ile) (R03656, EC 6.1.1.5). Catalysed by isoleucyl-tRNA synthetase: ileS (MCAL160_0706).
L-Leucine => L-Leucyl-tRNA. ATP + L-Leucine + tRNA(Leu) <=> AMP + Diphosphate + L-Leucyl-tRNA (R03657, EC 6.1.1.4). Catalysed by leucyl-tRNA synthetase: leuS (MCAL160_0587).
L-Lysine => L-Lysyl-tRNA. ATP + L-Lysine + tRNA(Lys) <=> AMP + Diphosphate + L-Lysyl-tRNA (R03658, EC 6.1.1.6). Catalysed by lysyl-tRNA synthetase, class II: lysU (MCAL160_0951).
L-Methionine => L-Methionyl-tRNA. ATP + L-Methionine + tRNA(Met) <=> AMP + Diphosphate + L-Methionyl-tRNA (R03659, EC 6.1.1.10). Catalysed by methionyl-tRNA synthetase: metG (MCAL160_0930).
L-Methionyl-tRNA + 10-Formyltetrahydrofolate <=> Tetrahydrofolate + N-Formylmethionyl-tRNA (R03940, EC 2.1.2.9). Catalysed by methionyl-tRNA formyltransferase: fmt (MCAL160_0133).
L-Phenylalanine => L-Phenylalanyl-tRNA(Phe). ATP + L-Phenylalanine + tRNA(Phe) <=> AMP + Diphosphate + L-Phenylalanyl-tRNA(Phe) (R03660, EC 6.1.1.20). Catalysed by phenylalanyl-tRNA synthetase alpha chain: pheS (MCAL160_0265); phenylalanyl-tRNA synthetase beta chain: pheT (MCAL160_0267).
L-Proline => L-Prolyl-tRNA(Pro). ATP + L-Proline + tRNA(Pro) <=> AMP + Diphosphate + L-Prolyl-tRNA(Pro) (R03661, EC 6.1.1.15). Catalysed by prolyl-tRNA synthetase: proS (MCAL160_0070).
L-Serine => L-Seryl-tRNA(Ser). ATP + L-Serine + tRNA(Ser) <=> AMP + Diphosphate + L-Seryl-tRNA(Ser) (R03662, EC 6.1.1.11). Catalysed by seryl-tRNA synthetase: serS (MCAL160_1042).
L-Threonine => L-Threonyl-tRNA(Thr). ATP + L-Threonine + tRNA(Thr) <=> AMP + Diphosphate + L-Threonyl-tRNA(Thr) (R03663, EC 6.1.1.3). Catalysed by threonyl-tRNA synthetase: thrS (MCAL160_0595).
L-Tryptophan => L-Tryptophanyl-tRNA(Trp). ATP + L-Tryptophan + tRNA(Trp) <=> AMP + Diphosphate + L-Tryptophanyl-tRNA(Trp) (R03664, EC 6.1.1.2). Catalysed by tryptophanyl-tRNA synthetase: trpS (MCAL160_0596).
L-Valine => L-Valyl-tRNA(Val). ATP + L-Valine + tRNA(Val) <=> AMP + Diphosphate + L-Valyl-tRNA(Val) (R03665, EC 6.1.1.9). Catalysed by valyl-tRNA synthetase: valS (MCAL160_0551).
L-Aspartate => L-Aspartyl-tRNA(Asp). tRNA(Asp) + L-Aspartate + ATP <=> L-Aspartyl-tRNA(Asp) + Diphosphate + AMP (R05577, EC 6.1.1.12). Catalysed by aspartyl-tRNA synthetase: aspS (MCAL160_0389).
L-Glutamate => L-Glutamyl-tRNA(Glu). tRNA(Glu) + L-Glutamate + ATP <=> L-Glutamyl-tRNA(Glu) + Diphosphate + AMP (R05578, EC 6.1.1.24). Catalysed by nondiscriminating glutamyl-tRNA synthetase: glnS.
L-Serine => L-Seryl-tRNA(Sec). ATP + L-Serine + tRNA(Sec) <=> AMP + Diphosphate + L-Seryl-tRNA(Sec) (R08218, EC 6.1.1.11). Catalysed by seryl-tRNA synthetase: serS.

Other genes on the map
MCAL160_t0064: tRNA-Trp [K14235]
MCAL160_t0012: tRNA-Ty [K14236]
